Propanoate metabolism in Escherichia coli DEC4F
Subsystem of AGORA2 Escherichia coli DEC4F, a genome-scale metabolic model of Escherichia coli DEC4F, version 2.01. It holds 18 reactions and 31 genes.

reaction | equation | compartment | EC | gene rule | PMID
2-Hydroxybutyrate:NAD+ Oxidoreductase | 2-Hydroxybutyrate + NAD+ ⇌ 2-Oxobutanoate + H+ + NADH | cytosol | 1.1.1.27 | BC56_RS05455 | -
2-Oxobutanoate formate lyase | 2-Oxobutanoate + CoA → Formate + Propanoyl-CoA | cytosol | 2.3.1.54 | (BC56_RS03945 or BC56_RS07690 or BC56_RS20205) or BC56_RS07690 | -
2-Methylcitrate Synthase | H2O + Oxaloacetate + Propanoyl-CoA → 2-methylcitrate(3-) + CoA + H+ | cytosol | 2.3.3.5 | (BC56_RS23635 or WP_001285914.1) or BC56_RS03565 | -
2-methylcitrate dehydratase | 2-methylcitrate(3-) → (Z)-but-2-ene-1,2,3-tricarboxylate + H2O | cytosol | 4.2.1.79 | WP_001275870.1 or BC56_RS23630 | -
2-methylisocitrate dehydratase | (Z)-but-2-ene-1,2,3-tricarboxylate + H2O → (2S,3R)-3-hydroxybutane-1,2,3-tricarboxylate | cytosol | 4.2.1.99 | - | -
methylisocitrate lyase | (2S,3R)-3-hydroxybutane-1,2,3-tricarboxylate ⇌ Pyruvate + Succinate | cytosol | 4.1.3.30 | WP_000052201.1 or BC56_RS23640 | -
Malonyl CoA pyruvate carboxytransferase | Malonyl-CoA + Pyruvate ⇌ Acetyl-CoA + Oxaloacetate | cytosol | - | BC56_RS02375 | -
S 2 Methyl 3 oxopropanoyl CoA pyruvate carboxyltransferase | (S)-methylmalonyl-CoA(5-) + Pyruvate ⇌ Oxaloacetate + Propanoyl-CoA | cytosol | - | BC56_RS02375 | -
Propanoyl-CoA:acetyl-CoA C-acyltransferase | choloyl-CoA(4-) + Propanoyl-CoA ⇌ 3alpha,7alpha,12alpha-trihydroxy-24-oxo-5beta-cholestan-26-oyl-CoA(4-) + CoA | cytosol | - | BC56_RS23590 or WP_001301800.1 | -
Phosphate acetyltransferase | phosphate + Propanoyl-CoA → CoA + Propanoyl phosphate | cytosol | 2.3.1.8 | BC56_RS11415 or WP_000582946.1 or WP_000086716.1 | -
Propionate kinase | ADP + Propanoyl phosphate ⇌ ATP + Propionate | cytosol | 2.7.2.1 | (BC56_RS11420 or WP_000095707.1 or BC56_RS07685) or (BC56_RS07685 or WP_001301837.1) or (BC56_RS07685 or WP_001301837.1) | -
Acetate Coenzyme A Ligase (ADP-Forming) | ATP + CoA + Propionate → ADP + phosphate + Propanoyl-CoA | cytosol | 6.2.1.13 | unknown gene and (BC56_RS23625 or WP_000010271.1) | -
Acetyl Coenzyme A Synthase (Propionate) | ATP + CoA + Propionate → AMP + Propanoyl-CoA + Diphosphate | cytosol | 6.2.1.17 | WP_000010271.1 or BC56_RS23625 | -
3-Hydroxypropionate Dehydrogenase | 3-hydroxypropionate + NAD+ ⇌ H+ + 3-oxopropanoate + NADH | cytosol | 1.1.1.59 | BC56_RS16950 | -
3-Oxopropanoate:NADP+ oxidoreductase (decarboxylating, CoA-acetylating) | CoA + 3-oxopropanoate + NADP+ ⇌ H+ + Malonyl-CoA + NADPH | cytosol | - | WP_000799956.1 or BC56_RS06470 | -
Acetoacetyl Coenzyme A:Acetate Coa-Transferase | Acetoacetate + ATP + CoA → Acetoacetyl-CoA + AMP + Diphosphate | cytosol | 6.2.1.16 | unknown gene and (WP_032102015.1 or BC56_RS14230) | -
ATP:branched-chain-fatty-acid 1-phosphotransferase | ATP + H+ + Isobutyrate, 2-Methylpropanoate ⇌ 2-Methylpropanoyl phosphate + ADP | cytosol | - | WP_001290322.1 | -
Methylmalonyl-CoA mutase | Succinyl-CoA ⇌ (R)-methylmalonyl-CoA(5-) | cytosol | 5.4.99.2 | BC56_RS08650 or WP_000064252.1 | -